SRR9206471.asm1 (Gibbons-Lab/2021_microbiome_course_data): Iron uptake and metabolism
Organism: an organism or community that the file does not name
10 reactions and 4 genes.
The model file names no subsystems; reactions are grouped by the subsystem or pathway that their identifiers have in BiGG, VMH, KEGG or MetaCyc, so a group may be only a fragment of its pathway.

1. Carboxymycobactin transport via ton system  extracellular (CMCBTFtonex)
   Iron(III) chelated carboxymycobactin T (R=8 carbon, final carbon is carboxyl group) [extracellular space] + H+ [periplasm] -> Iron(III) chelated carboxymycobactin T (R=8 carbon, final carbon is carboxyl group) [periplasm] + H+ [cytosol]
   Genes: k141_136_133

2. Carboxymycobactin transport via ABC system  periplasm (CMCBTFabcpp)
   ATP [cytosol] + Iron(III) chelated carboxymycobactin T (R=8 carbon, final carbon is carboxyl group) [periplasm] + H2O [cytosol] -> ADP [cytosol] + Iron(III) chelated carboxymycobactin T (R=8 carbon, final carbon is carboxyl group) [cytosol] + H+ [cytosol] + Phosphate [cytosol]
   Genes: k141_133_38 and k141_86_40

3. Carboxymycobactin secretion  to periplasm (CMCBTFtpp)
   Carboxymycobactin T (R=8 carbon, final carbon is carboxyl group) [cytosol] + H+ [periplasm] -> Carboxymycobactin T (R=8 carbon, final carbon is carboxyl group) [periplasm] + H+ [cytosol]

4. Carboxymycobactin secretion  to extracellular (CMCBTFtex)
   Carboxymycobactin T (R=8 carbon, final carbon is carboxyl group) [periplasm] + H+ [periplasm] -> Carboxymycobactin T (R=8 carbon, final carbon is carboxyl group) [extracellular space] + H+ [cytosol]

5. Iron transport from ferric dicitrate via ABC system  periplasm (FE3DCIT2abcpp)
   ATP [cytosol] + Fe(III)dicitrate [periplasm] + H2O [cytosol] -> ADP [cytosol] + Fe(III)dicitrate [cytosol] + H+ [cytosol] + Phosphate [cytosol]
   Genes: k141_133_38 and k141_86_40

6. Ferric dicitrate chelation (FE3DCITCH)
   2 Citrate + Iron (Fe3+) <-> Fe(III)dicitrate  (cytosol)
   Genes: none (spontaneous)

7. Ferrypioverdine  Pputida specific  Ton dependent transport (FE3PYOVD2tonex)
   Ferrypyoverdine P putida KT2440 specific [extracellular space] + H+ [periplasm] -> Ferrypyoverdine P putida KT2440 specific [periplasm] + H+ [cytosol]
   Genes: k141_136_133

8. Ferrypyoverdine  dissociation reduction  Pputida specific (FE3PYOVDDR2)
   2 Ferrypyoverdine P putida KT2440 specific + Reduced pyrroloquinoline-quinone <-> 2 Fe2+ + 2 H+ + Pyrroloquinoline-quinone + 2 Pyoverdine P putida specific  (periplasm)

9. Pyoverdine export system (PYOVD2tex)
   ATP [cytosol] + H2O [cytosol] + Pyoverdine P putida specific [periplasm] -> ADP [cytosol] + H+ [cytosol] + Phosphate [cytosol] + Pyoverdine P putida specific [extracellular space]
   Genes: k141_146_8

10. Ferripyoverdine complex formation  P putida KT2440 specific (FE3PYOVDL2)
   Iron (Fe3+) + Pyoverdine P putida specific <-> Ferrypyoverdine P putida KT2440 specific  (extracellular space)
   Genes: none (spontaneous)